communityA_1367212_3_modelXA_1000569_4_model (LuisSoares/MMinte): Reactions with no subsystem (part 3 of 13)
Organism: [Clostridium] cellulosi CS-4-4
1978 reactions and 1586 genes.

reaction | equation | compartment | EC | gene rule | PMID
modelA_rxn01997_c0: dTDPglucose 4 6 hydro lyase | dTDPglucose => H2O + dTDP 4 oxo 6 deoxy D glucose | cytosol_0 | - | (fig|1367212.3.peg.1744) or (fig|1367212.3.peg.3737) or (fig|1367212.3.peg.4461) | -
modelA_rxn02000_c0: dTDP 4 dehydro 6 deoxy D glucose 3 5 epimerase | dTDP 4 oxo 6 deoxy D glucose <=> dTDP 4 oxo L rhamnose | cytosol_0 | - | (fig|1367212.3.peg.4458) or (fig|1367212.3.peg.1743) | -
modelA_rxn02003_c0: dTDP 6 deoxy L mannose NADP 4 oxidoreductase | NADP + dTDP rhamnose <=> NADPH + H + dTDP 4 oxo L rhamnose | cytosol_0 | - | ((fig|1367212.3.peg.4459) or (fig|1367212.3.peg.1742)) or ((fig|1367212.3.peg.4459) or (fig|1367212.3.peg.1742)) | -
modelA_rxn05289_c0: NADPH oxidized thioredoxin oxidoreductase | NADPH + H + trdox <=> NADP + trdrd | cytosol_0 | - | (fig|1367212.3.peg.981) or (fig|1367212.3.peg.184) or (fig|1367212.3.peg.282) | -
modelA_rxn05234_c0: 2 Deoxyguanosine 5 triphosphate oxydized thioredoxin 2 oxidoreductase | GTP + trdrd => H2O + dGTP + trdox | cytosol_0 | - | (fig|1367212.3.peg.4713) or (fig|1367212.3.peg.1676) | -
modelA_rxn01352_c0: dGTP triphosphohydrolase | H2O + dGTP <=> Deoxyguanosine + Triphosphate | cytosol_0 | - | fig|1367212.3.peg.760 | -
modelA_rxn03535_c0: ATP cobIyrinic acid a c diamide Cobeta adenosyltransferase | ATP + H + CobIyrinate diamide <=> Triphosphate + Adenosyl cobyrinate diamide | cytosol_0 | - | (fig|1367212.3.peg.1536) or (fig|1367212.3.peg.2583) | -
modelA_rxn05029_c0: ATP cobinamide Cobeta adenosyltransferase | ATP + H + Cobinamide <=> Triphosphate + Adenosyl cobinamide | cytosol_0 | - | (fig|1367212.3.peg.1536) or (fig|1367212.3.peg.2583) | -
modelA_rxn10052_c0: adenylate kinase Inorganic triphosphate | AMP + Triphosphate <=> ADP + PPi | cytosol_0 | - | (fig|1367212.3.peg.3002) or (fig|1367212.3.peg.1107) | -
modelA_rxn03536_c0: R05221 | ATP + Adenosyl cobinamide <=> ADP + H + Adenosyl cobinamide phosphate | cytosol_0 | - | (fig|1367212.3.peg.4749) or (fig|1367212.3.peg.1823) | -
modelA_rxn04413_c0: R06558 | GTP + Adenosyl cobinamide <=> GDP + H + Adenosyl cobinamide phosphate | cytosol_0 | - | (fig|1367212.3.peg.4749) or (fig|1367212.3.peg.1823) | -
modelA_rxn03537_c0: R05222 | GTP + Adenosyl cobinamide phosphate => PPi + H + Adenosylcobinamide GDP | cytosol_0 | - | unknown gene | -
modelA_rxn03538_c0: R05223 | alpha Ribazole + Adenosylcobinamide GDP => H + GMP + Calomide | cytosol_0 | - | unknown gene | -
modelA_rxn01353_c0: ATP dGDP phosphotransferase | ATP + dGDP <=> ADP + dGTP | cytosol_0 | - | fig|1367212.3.peg.1176 | -
modelA_rxn06078_c0: O acetyl L homoserine acetate lyase L homocysteine forming | H2S2O3 + O Acetyl L homoserine + trdrd => Acetate + H + Sulfite + Homocysteine + trdox | cytosol_0 | - | (fig|1367212.3.peg.1827) or (fig|1367212.3.peg.2839) or (fig|1367212.3.peg.1562) or (fig|1367212.3.peg.2852) or (fig|1367212.3.peg.3960) | -
modelA_rxn05060_c0: 2 hydroxybiphenyl 2 sulfinate sulfohydrolase | H2O + 2 Hydroxybiphenyl 2 sulfinate <=> Sulfite + 2 Biphenylol | cytosol_0 | - | fig|1367212.3.peg.2834 | -
modelA_rxn05236_c0: 2 Deoxyuridine 5 triphosphate oxydized thioredoxin 2 oxidoreductase | UTP + trdrd => H2O + dUTP + trdox | cytosol_0 | - | (fig|1367212.3.peg.4713) or (fig|1367212.3.peg.1676) | -
modelA_rxn09296_c0: hydrogen peroxide reductase thioredoxin | H2O2 + trdrd => 2 H2O + trdox | cytosol_0 | - | (fig|1367212.3.peg.2300) or (fig|1367212.3.peg.1215) | -
modelA_rxn05232_c0: 2 Deoxyadenosine 5 triphosphate oxydized thioredoxin 2 oxidoreductase | ATP + trdrd => H2O + dATP + trdox | cytosol_0 | - | (fig|1367212.3.peg.4713) or (fig|1367212.3.peg.1676) | -
modelA_rxn12635_c0: RXN0 6974c | H2O + Gly Met <=> Glycine + L Methionine | cytosol_0 | - | ((fig|1367212.3.peg.1106) or (fig|1367212.3.peg.3003)) or ((fig|1367212.3.peg.4205) or (fig|1367212.3.peg.2518)) or (fig|1367212.3.peg.781) or (fig|1367212.3.peg.781) | -
modelA_rxn12847_c0: Gly Try aminopeptidase | H2O + Gly Tyr <=> Glycine + L Tyrosine | cytosol_0 | - | ((fig|1367212.3.peg.1106) or (fig|1367212.3.peg.3003)) or ((fig|1367212.3.peg.4205) or (fig|1367212.3.peg.2518)) or (fig|1367212.3.peg.781) or (fig|1367212.3.peg.781) | -
modelA_rxn04068_c0: Glycocholate amidohydrolase | H2O + Glycocholate <=> Glycine + Cholate | cytosol_0 | - | (fig|1367212.3.peg.3606) or (fig|1367212.3.peg.4217) or (fig|1367212.3.peg.4113) or (fig|1367212.3.peg.179) or (fig|1367212.3.peg.3120) or (fig|1367212.3.peg.124) | -
modelA_rxn12646_c0: RXN0 6983c | H2O + Gly Gln <=> Glycine + L Glutamine | cytosol_0 | - | ((fig|1367212.3.peg.1106) or (fig|1367212.3.peg.3003)) or ((fig|1367212.3.peg.4205) or (fig|1367212.3.peg.2518)) or (fig|1367212.3.peg.781) or (fig|1367212.3.peg.781) | -
modelA_rxn12844_c0: Gly Cys aminopeptidase | H2O + Gly Cys <=> Glycine + L Cysteine | cytosol_0 | - | ((fig|1367212.3.peg.1106) or (fig|1367212.3.peg.3003)) or ((fig|1367212.3.peg.4205) or (fig|1367212.3.peg.2518)) or (fig|1367212.3.peg.781) or (fig|1367212.3.peg.781) | -
modelA_rxn12845_c0: Gly Leu aminopeptidase | H2O + Gly Leu <=> Glycine + L Leucine | cytosol_0 | - | ((fig|1367212.3.peg.1106) or (fig|1367212.3.peg.3003)) or ((fig|1367212.3.peg.4205) or (fig|1367212.3.peg.2518)) or (fig|1367212.3.peg.781) or (fig|1367212.3.peg.781) | -
modelA_rxn00650_c0: L cysteinylglycine dipeptidase | H2O + Cys Gly <=> Glycine + L Cysteine | cytosol_0 | - | ((fig|1367212.3.peg.1106) or (fig|1367212.3.peg.3003)) or ((fig|1367212.3.peg.4205) or (fig|1367212.3.peg.2518)) or (fig|1367212.3.peg.781) or (fig|1367212.3.peg.781) | -
modelA_rxn02895_c0: 5 Phospho D ribosylamine glycine ligase ADP forming | ATP + Glycine + 5 Phosphoribosylamine => ADP + Phosphate + H + GAR | cytosol_0 | - | (fig|1367212.3.peg.3818) or (fig|1367212.3.peg.2586) | -
modelA_rxn02795_c0: Glycochenodeoxycholate amidohydrolase | H2O + Glycochenodeoxycholate <=> Glycine + Chenodiol | cytosol_0 | - | (fig|1367212.3.peg.3606) or (fig|1367212.3.peg.4217) or (fig|1367212.3.peg.4113) or (fig|1367212.3.peg.179) or (fig|1367212.3.peg.3120) or (fig|1367212.3.peg.124) | -
modelA_rxn06377_c0: glycine lipoylprotein oxidoreductase decarboxylating and acceptor aminomethylating | Glycine + H + Lipoylprotein => CO2 + S Aminomethyldihydrolipoylprotein | cytosol_0 | - | (fig|1367212.3.peg.4591) or (fig|1367212.3.peg.4592) | -
modelA_rxn03094_c0: Glycodeoxycholate amidohydrolase | H2O + Glycodeoxycholate <=> Glycine + Deoxycholate | cytosol_0 | - | (fig|1367212.3.peg.3606) or (fig|1367212.3.peg.4217) or (fig|1367212.3.peg.4113) or (fig|1367212.3.peg.179) or (fig|1367212.3.peg.3120) or (fig|1367212.3.peg.124) | -
modelA_rxn12645_c0: methionyl aminopeptidase | H2O + gly asn L <=> Glycine + L Asparagine | cytosol_0 | - | ((fig|1367212.3.peg.1106) or (fig|1367212.3.peg.3003)) or ((fig|1367212.3.peg.4205) or (fig|1367212.3.peg.2518)) or (fig|1367212.3.peg.781) or (fig|1367212.3.peg.781) | -
modelA_rxn03095_c0: Taurodeoxycholate amidohydrolase | H2O + Taurodeoxycholate <=> Taurine + Deoxycholate | cytosol_0 | - | (fig|1367212.3.peg.3606) or (fig|1367212.3.peg.4217) or (fig|1367212.3.peg.4113) or (fig|1367212.3.peg.179) or (fig|1367212.3.peg.3120) or (fig|1367212.3.peg.124) | -
modelA_rxn02796_c0: chenodeoxycholoyltaurine amidohydrolase | H2O + Taurochenodeoxycholate <=> Taurine + Chenodiol | cytosol_0 | - | (fig|1367212.3.peg.3606) or (fig|1367212.3.peg.4217) or (fig|1367212.3.peg.4113) or (fig|1367212.3.peg.179) or (fig|1367212.3.peg.3120) or (fig|1367212.3.peg.124) | -
modelA_rxn01231_c0: 3 Sulfo L alanine carboxy lyase taurine forming | H + L Cysteate <=> CO2 + Taurine | cytosol_0 | - | (fig|1367212.3.peg.673) or (fig|1367212.3.peg.968) or (fig|1367212.3.peg.5268) or (fig|1367212.3.peg.3502) | -
modelA_rxn02015_c0: Taurocholate amidohydrolase | H2O + Taurocholate <=> Taurine + Cholate | cytosol_0 | - | (fig|1367212.3.peg.3606) or (fig|1367212.3.peg.4217) or (fig|1367212.3.peg.4113) or (fig|1367212.3.peg.179) or (fig|1367212.3.peg.3120) or (fig|1367212.3.peg.124) | -
modelA_rxn12512_c0: 4 Phosphopantothenate L cysteine ligase | ATP + L Cysteine + 4 phosphopantothenate => PPi + AMP + 2 H + R 4 Phosphopantothenoyl L cysteine | cytosol_0 | - | (fig|1367212.3.peg.147) or (fig|1367212.3.peg.148) | -
modelA_rxn00566_c0: L Cysteine hydrogen sulfide lyase deaminating pyruvate forming | H2O + L Cysteine => NH3 + Pyruvate + H + H2S | cytosol_0 | - | (fig|1367212.3.peg.2846) or ((fig|1367212.3.peg.3967) or (fig|1367212.3.peg.3399)) | -
modelA_rxn00314_c0: N2 D 1 carboxylethyl L lysine NADP oxidoreductase L lysine forming | H2O + NADP + Lysopine <=> NADPH + Pyruvate + L Lysine + H | cytosol_0 | - | (fig|1367212.3.peg.133) or (fig|1367212.3.peg.1544) | -
modelA_rxn00783_c0: 2 dehydro 3 deoxy D galactonate 6 phosphate D glyceraldehyde 3 phosphate lyase pyruvate forming | 2 Dehydro 3 deoxy D galactonate 6 phosphate <=> Pyruvate + Glyceraldehyde3 phosphate | cytosol_0 | - | fig|1367212.3.peg.5145 | -
modelA_rxn00157_c0: Acetyl CoA formate C acetyltransferase | Acetyl CoA + Formate <=> CoA + Pyruvate | cytosol_0 | - | (fig|1367212.3.peg.5004) or (fig|1367212.3.peg.5003) | -
modelA_rxn00656_c0: L Alanine 3 oxopropanoate aminotransferase | Pyruvate + beta Alanine => L Alanine + 3 Oxopropanoate | cytosol_0 | - | unknown gene | -
modelA_rxn00532_c0: 3 oxopropanoate NADP oxidoreductase CoA malonylating | NADP + CoA + 3 Oxopropanoate <=> NADPH + H + Malonyl CoA | cytosol_0 | - | (fig|1367212.3.peg.1220) or (fig|1367212.3.peg.143) | -
modelA_rxn05465_c0: Malonyl CoA acyl carrier protein S malonyltransferase | H + Malonyl CoA + ACP <=> CoA + Malonyl acyl carrierprotein | cytosol_0 | - | (fig|1367212.3.peg.2214) or (fig|1367212.3.peg.1657) or (fig|1367212.3.peg.1269) | -
modelA_rxn05392_c0: 7 methyl octanoyl ACP malonyl acyl carrier protein C acyltransferase decarboxylating | Malonyl acyl carrierprotein + 7 methyl octanoyl ACP => CO2 + ACP + 9 methyl 3 oxo decanoyl ACP | cytosol_0 | - | ((fig|1367212.3.peg.1270) or (fig|1367212.3.peg.3365) or (fig|1367212.3.peg.2215)) and ((fig|1367212.3.peg.2217) or (fig|1367212.3.peg.1266)) | -
modelA_rxn05457_c0: Acyl carrier protein acetyltransferase | CoA + Myristoyl ACP <=> Myristoyl CoA + ACP | cytosol_0 | - | (fig|1367212.3.peg.2214) or (fig|1367212.3.peg.1657) or (fig|1367212.3.peg.1269) | -
modelA_rxn10203_c0: myristoyl glycerol 3 phosphate O acyltransferase | Glycerol 3 phosphate + Myristoyl CoA => CoA + 1 tetradecanoyl sn glycerol 3 phosphate | cytosol_0 | - | (fig|1367212.3.peg.3193) and unknown gene | -
modelA_rxn08084_c0: 1 tetradecanoyl sn glycerol 3 phosphate O acyltransferase n C14 0 | H + Myristoyl ACP + 1 tetradecanoyl sn glycerol 3 phosphate => ACP + 1 2 ditetradecanoyl sn glycerol 3 phosphate | cytosol_0 | - | fig|1367212.3.peg.4861 | -
modelA_rxn05459_c0: stearyl ACP acyl carrier protein transferase | CoA + H + Octodecanoyl ACP <=> strcoa + ACP | cytosol_0 | - | (fig|1367212.3.peg.2214) or (fig|1367212.3.peg.1657) or (fig|1367212.3.peg.1269) | -
modelA_rxn10213_c0: stearoyl 1 acylglycerol 3 phosphate O acyltransferase | H + strcoa + 1 octadecanoyl sn glycerol 3 phosphate => CoA + 1 2 dioctadecanoyl sn glycerol 3 phosphate | cytosol_0 | - | fig|1367212.3.peg.4861 | -
modelA_rxn08311_c0: CDP diacylglycerol synthetase n C18 0 | CTP + 1 2 dioctadecanoyl sn glycerol 3 phosphate <=> PPi + H + CDP 1 2 dioctadecanoylglycerol | cytosol_0 | - | (fig|1367212.3.peg.1184) or (fig|1367212.3.peg.4877) or (fig|1367212.3.peg.4722) | -
modelA_rxn09113_c0: Phosphatidylglycerol synthase n C18 0 | Glycerol 3 phosphate + CDP 1 2 dioctadecanoylglycerol <=> CMP + Phosphatidylglycerophosphate dioctadecanoyl | cytosol_0 | - | (fig|1367212.3.peg.3145) or (fig|1367212.3.peg.772) or (fig|1367212.3.peg.1532) or (fig|1367212.3.peg.1273) | -
modelA_rxn09106_c0: phosphatidylglycerol phosphate phosphatase periplasm n C18 0 | H2O + Phosphatidylglycerophosphate dioctadecanoyl => Phosphate + H + Phosphatidylglycerol dioctadecanoyl | cytosol_0 | - | unknown gene | -
modelA_rxn10336_c0: stearoyl cardiolipin synthase | 2 Phosphatidylglycerol dioctadecanoyl <=> Glycerol + Stearoylcardiolipin B subtilis | cytosol_0 | - | fig|1367212.3.peg.1403 | -
modelA_rxn10337_c0: isoheptadecanoyl cardiolipin synthase | 2 Diisoheptadecanoylphosphatidylglycerol <=> Glycerol + Isoheptadecanoylcardiolipin B subtilis | cytosol_0 | - | fig|1367212.3.peg.1403 | -
modelA_rxn10338_c0: anteisoheptadecanoyl cardiolipin synthase | 2 Dianteisoheptadecanoylphosphatidylglycerol <=> Glycerol + Anteisoheptadecanoylcardiolipin B subtilis | cytosol_0 | - | fig|1367212.3.peg.1403 | -
modelA_rxn10335_c0: myristoyl cardiolipin synthase | 2 Phosphatidylglycerol ditetradecanoyl <=> Glycerol + Myristoylcardiolipin B subtilis | cytosol_0 | - | fig|1367212.3.peg.1403 | -
modelA_rxn10342_c0: isohexadecanoyl cardiolipin synthase | 2 Diisohexadecanoylphosphatidylglycerol <=> Glycerol + Isohexadecanoylcardiolipin B subtilis | cytosol_0 | - | fig|1367212.3.peg.1403 | -
modelA_rxn10340_c0: isopentadecanoyl cardiolipin synthase | 2 Diisopentadecanoylphosphatidylglycerol <=> Glycerol + Isopentadecanoylcardiolipin B subtilis | cytosol_0 | - | fig|1367212.3.peg.1403 | -
modelA_rxn10334_c0: palmitoyl cardiolipin synthase | 2 Phosphatidylglycerol dihexadecanoyl <=> Glycerol + Palmitoylcardiolipin B subtilis | cytosol_0 | - | fig|1367212.3.peg.1403 | -
modelA_rxn00615_c0: ATP glycerol 3 phosphotransferase | ATP + Glycerol <=> ADP + H + Glycerol 3 phosphate | cytosol_0 | - | (fig|1367212.3.peg.4518) or (fig|1367212.3.peg.3714) | -
modelA_rxn10262_c0: isopentadecanoyl CDPdiacylglycerol sn glycerol 3 phosphate 3 phosphatidyltransferase | Glycerol 3 phosphate + CDP 1 2 diisopentadecanoylglycerol <=> CMP + Diisopentadecanoylphosphatidylglycerophosphate | cytosol_0 | - | (fig|1367212.3.peg.3145) or (fig|1367212.3.peg.772) or (fig|1367212.3.peg.1532) or (fig|1367212.3.peg.1273) | -
modelA_rxn10209_c0: anteisopentadecanoyl glycerol 3 phosphate O acyltransferase | Glycerol 3 phosphate + fa4coa => CoA + 1 anteisopentadecanoyl sn glycerol 3 phosphate | cytosol_0 | - | (fig|1367212.3.peg.3193) and unknown gene | -
modelA_rxn10218_c0: anteisopentadecanoyl 1 acylglycerol 3 phosphate O acyltransferase | fa4coa + 1 anteisopentadecanoyl sn glycerol 3 phosphate => CoA + H + 1 2 dianteisopentadecanoyl sn glycerol 3 phosphate | cytosol_0 | - | fig|1367212.3.peg.4861 | -
modelA_rxn10224_c0: anteisopentadecanoyl phosphatidate cytidylyltransferase | CTP + 1 2 dianteisopentadecanoyl sn glycerol 3 phosphate <=> PPi + H + CDP 1 2 dianteisopentadecanoylglycerol | cytosol_0 | - | (fig|1367212.3.peg.1184) or (fig|1367212.3.peg.4877) or (fig|1367212.3.peg.4722) | -
modelA_rxn10263_c0: anteisopentadecanoyl CDPdiacylglycerol sn glycerol 3 phosphate 3 phosphatidyltransferase | Glycerol 3 phosphate + CDP 1 2 dianteisopentadecanoylglycerol <=> CMP + Dianteisopentadecanoylphosphatidylglycerophosphate | cytosol_0 | - | (fig|1367212.3.peg.3145) or (fig|1367212.3.peg.772) or (fig|1367212.3.peg.1532) or (fig|1367212.3.peg.1273) | -
modelA_rxn10257_c0: anteisopentadecanoyl Diacylglycerol kinase | ATP + 1 2 Dianteisopentadecanoyl sn glycerol <=> ADP + 1 2 dianteisopentadecanoyl sn glycerol 3 phosphate | cytosol_0 | - | (fig|1367212.3.peg.4228) or (fig|1367212.3.peg.3139) | -
modelA_rxn10205_c0: isoheptadecanoyl glycerol 3 phosphate O acyltransferase | Glycerol 3 phosphate + fa11coa => CoA + 1 isoheptadecanoyl sn glycerol 3 phosphate | cytosol_0 | - | (fig|1367212.3.peg.3193) and unknown gene | -
modelA_rxn10214_c0: isoheptadecanoyl 1 acylglycerol 3 phosphate O acyltransferase | fa11coa + 1 isoheptadecanoyl sn glycerol 3 phosphate => CoA + H + 1 2 diisoheptadecanoyl sn glycerol 3 phosphate | cytosol_0 | - | fig|1367212.3.peg.4861 | -
modelA_rxn10253_c0: isoheptadecanoyl Diacylglycerol kinase | ATP + 1 2 Diisoheptadecanoyl sn glycerol <=> ADP + 1 2 diisoheptadecanoyl sn glycerol 3 phosphate | cytosol_0 | - | (fig|1367212.3.peg.4228) or (fig|1367212.3.peg.3139) | -
modelA_rxn10220_c0: isoheptadecanoyl phosphatidate cytidylyltransferase | CTP + 1 2 diisoheptadecanoyl sn glycerol 3 phosphate <=> PPi + H + CDP 1 2 diisoheptadecanoylglycerol | cytosol_0 | - | (fig|1367212.3.peg.1184) or (fig|1367212.3.peg.4877) or (fig|1367212.3.peg.4722) | -
modelA_rxn10259_c0: isoheptadecanoyl CDPdiacylglycerol sn glycerol 3 phosphate 3 phosphatidyltransferase | Glycerol 3 phosphate + CDP 1 2 diisoheptadecanoylglycerol <=> CMP + Diisoheptadecanoylphosphatidylglycerophosphate | cytosol_0 | - | (fig|1367212.3.peg.3145) or (fig|1367212.3.peg.772) or (fig|1367212.3.peg.1532) or (fig|1367212.3.peg.1273) | -
modelA_rxn10265_c0: isoheptadecanoyl Phosphatidylglycerophosphate phosphohydrolase | H2O + Diisoheptadecanoylphosphatidylglycerophosphate => Phosphate + H + Diisoheptadecanoylphosphatidylglycerol | cytosol_0 | - | unknown gene | -
modelA_rxn10226_c0: isoheptadecanoyl CDPdiacylglycerol serine O phosphatidyltransferase | L Serine + CDP 1 2 diisoheptadecanoylglycerol => CMP + 2 H + Diisoheptadecanoylphosphatidylserine | cytosol_0 | - | unknown gene | -
modelA_rxn10232_c0: isoheptadecanoyl phosphatidylserine decarboxylase | 2 H + Diisoheptadecanoylphosphatidylserine => CO2 + Diisoheptadecanoylphosphatidylethanolamine | cytosol_0 | - | unknown gene | -
modelA_rxn08817_c0: Lysophospholipase L2 2 acylglycerophosphotidate n C12 0 | H2O + 2 dodecanoyl sn glycerol 3 phosphate <=> 2 H + Glycerol 3 phosphate + ddca | cytosol_0 | - | fig|1367212.3.peg.1627 | -
modelA_rxn08796_c0: Lysophospholipase L1 2 acylglycerophosphotidate n C12 0 periplasm | H2O + 1 dodecanoyl sn glycerol 3 phosphate <=> H + Glycerol 3 phosphate + ddca | cytosol_0 | - | fig|1367212.3.peg.1627 | -
modelA_rxn08823_c0: Lysophospholipase L2 2 acylglycerophosphotidate n C18 1 | H2O + 2 octadec 11 enoyl sn glycerol 3 phosphate <=> 2 H + Glycerol 3 phosphate + octadecenoate | cytosol_0 | - | fig|1367212.3.peg.1627 | -
modelA_rxn08802_c0: Lysophospholipase L1 2 acylglycerophosphotidate n C18 1 periplasm | H2O + 1 octadec 11 enoyl sn glycerol 3 phosphate <=> 2 H + Glycerol 3 phosphate + octadecenoate | cytosol_0 | - | fig|1367212.3.peg.1627 | -
modelA_rxn00612_c0: sn Glycerol 3 phosphate NADP 2 oxidoreductase | NADP + Glycerol 3 phosphate <=> NADPH + H + Glycerone phosphate | cytosol_0 | - | (fig|1367212.3.peg.826) or (fig|1367212.3.peg.826) | -
modelA_rxn00747_c0: D glyceraldehyde 3 phosphate aldose ketose isomerase | Glyceraldehyde3 phosphate <=> Glycerone phosphate | cytosol_0 | - | fig|1367212.3.peg.3374 | -
modelA_rxn00786_c0: D fructose 1 6 bisphosphate D glyceraldehyde 3 phosphate lyase glycerone phosphate forming | D fructose 1 6 bisphosphate <=> Glycerone phosphate + Glyceraldehyde3 phosphate | cytosol_0 | - | (fig|1367212.3.peg.4610) or (fig|1367212.3.peg.5370) or (fig|1367212.3.peg.3072) | -
modelA_rxn00748_c0: glycerone phosphate phosphate lyase methylglyoxal forming | Glycerone phosphate => Phosphate + 2 Oxopropanal | cytosol_0 | - | (fig|1367212.3.peg.4721) or (fig|1367212.3.peg.4806) or (fig|1367212.3.peg.3049) | -
modelA_rxn01834_c0: S Lactoylglutathione methylglyoxal lyase isomerizing | R S Lactoylglutathione <=> GSH + 2 Oxopropanal | cytosol_0 | - | fig|1367212.3.peg.4312 | -
modelA_rxn01870_c0: D Fructose 1 phosphate D glyceraldehyde 3 phosphate lyase | D fructose 1 phosphate <=> Glycerone phosphate + D Glyceraldehyde | cytosol_0 | - | (fig|1367212.3.peg.4610) or (fig|1367212.3.peg.5370) or (fig|1367212.3.peg.3072) | -
modelA_rxn00611_c0: sn Glycerol 3 phosphate NAD 2 oxidoreductase | NAD + Glycerol 3 phosphate <=> NADH + H + Glycerone phosphate | cytosol_0 | - | (fig|1367212.3.peg.826) or (fig|1367212.3.peg.826) | -
modelA_rxn05919_c0: Acyl CoA glycerone phosphate O acyltransferase | Glycerone phosphate + Acyl CoA <=> CoA + Acylglycerone phosphate | cytosol_0 | - | (fig|1367212.3.peg.4028) or (fig|1367212.3.peg.1561) | -
modelA_rxn00787_c0: D tagatose 1 6 bisphosphate D glyceraldehyde 3 phosphate lyase glycerone phosphate forming | D Tagatose 1 6 biphosphate <=> Glycerone phosphate + Glyceraldehyde3 phosphate | cytosol_0 | - | fig|1367212.3.peg.4757 | -
modelA_rxn00743_c0: Glycerone phosphate phosphohydrolase | H2O + Glycerone phosphate => Phosphate + Glycerone | cytosol_0 | - | fig|1367212.3.peg.3974 | -
modelA_rxn01682_c0: 1S 2R 1 C indol 3 ylglycerol 3 phosphate D glyceraldehyde 3 phosphate lyase | Indoleglycerol phosphate <=> Glyceraldehyde3 phosphate + indol | cytosol_0 | - | ((fig|1367212.3.peg.1997) or (fig|1367212.3.peg.2170) or (fig|1367212.3.peg.3928)) and ((fig|1367212.3.peg.2171) or (fig|1367212.3.peg.3927)) | -
modelA_rxn00780_c0: ATP D glyceraldehyde 3 phosphotransferase | ATP + D Glyceraldehyde <=> ADP + H + Glyceraldehyde3 phosphate | cytosol_0 | - | (fig|1367212.3.peg.5407) or (fig|1367212.3.peg.3270) or (fig|1367212.3.peg.2764) | -
modelA_rxn00781_c0: D glyceraldehyde 3 phosphate NAD oxidoreductase phosphorylating | NAD + Phosphate + Glyceraldehyde3 phosphate <=> NADH + H + 1 3 Bisphospho D glycerate | cytosol_0 | - | (fig|1367212.3.peg.3861) or (fig|1367212.3.peg.2554) | -
modelA_rxn01100_c0: ATP 3 phospho D glycerate 1 phosphotransferase | ATP + 3 Phosphoglycerate <=> ADP + 1 3 Bisphospho D glycerate | cytosol_0 | - | (fig|1367212.3.peg.3862) or (fig|1367212.3.peg.3375) | -
modelA_rxn01215_c0: 3 phospho D glyceroyl phosphate alpha D glucose 1 phosphate 6 phosphotransferase | H + Glucose 1 phosphate + 1 3 Bisphospho D glycerate <=> 3 Phosphoglycerate + alpha D glucose 1 6 biphosphate | cytosol_0 | - | (fig|1367212.3.peg.1530) or (fig|1367212.3.peg.5369) or (fig|1367212.3.peg.3812) or (fig|1367212.3.peg.1714) | -
modelA_rxn01102_c0: ATP R glycerate 3 phosphotransferase | ATP + Glycerate <=> ADP + H + 3 Phosphoglycerate | cytosol_0 | - | ((fig|1367212.3.peg.5407) or (fig|1367212.3.peg.3270) or (fig|1367212.3.peg.2764)) or ((fig|1367212.3.peg.678) or (fig|1367212.3.peg.2045)) | -
modelA_rxn01106_c0: 2 Phospho D glycerate 2 3 phosphomutase | 2 Phospho D glycerate <=> 3 Phosphoglycerate | cytosol_0 | - | (fig|1367212.3.peg.3373) or (fig|1367212.3.peg.3863) | -
modelA_rxn01101_c0: 3 Phospho D glycerate NAD 2 oxidoreductase | NAD + 3 Phosphoglycerate <=> NADH + H + 3 Phosphonooxypyruvate | cytosol_0 | - | (fig|1367212.3.peg.4793) or (fig|1367212.3.peg.835) or (fig|1367212.3.peg.440) or (fig|1367212.3.peg.3390) or (fig|1367212.3.peg.1275) or (fig|1367212.3.peg.2899) | -
modelA_rxn01216_c0: 3 phospho D glycerate 1 2 phosphomutase | H + 1 3 Bisphospho D glycerate <=> DPG | cytosol_0 | - | (fig|1367212.3.peg.1557) or (fig|1367212.3.peg.4033) or (fig|1367212.3.peg.4444) or (fig|1367212.3.peg.1914) or (fig|1367212.3.peg.1643) or (fig|1367212.3.peg.4710) | -
modelA_rxn02362_c0: R03298 | ATP + DPG <=> ADP + Phosphate + H + cDPG | cytosol_0 | - | (fig|1367212.3.peg.2309) or (fig|1367212.3.peg.1952) | -
modelA_rxn05144_c0: Pyridoxal 5 phosphate synthase | L Glutamine + Glyceraldehyde3 phosphate + D Ribulose5 phosphate => 3 H2O + Phosphate + Pyridoxal phosphate + L Glutamate + H | cytosol_0 | - | unknown gene | -
modelA_rxn00124_c0: ATP pyridoxal 5 phosphotransferase | ATP + Pyridoxal <=> ADP + Pyridoxal phosphate + H | cytosol_0 | - | ((fig|1367212.3.peg.678) or (fig|1367212.3.peg.2045)) or (fig|1367212.3.peg.2940) | -
modelA_rxn00474_c0: L serine hydro lyase adding indole L tryptophan forming | L Serine + indol => H2O + L Tryptophan | cytosol_0 | - | ((fig|1367212.3.peg.1997) or (fig|1367212.3.peg.2170) or (fig|1367212.3.peg.3928)) and ((fig|1367212.3.peg.2171) or (fig|1367212.3.peg.3927)) | -
modelA_rxn00763_c0: Glycerol NAD oxidoreductase | NAD + Glycerol <=> NADH + H + D Glyceraldehyde | cytosol_0 | - | (fig|1367212.3.peg.2269) or (fig|1367212.3.peg.1996) or (fig|1367212.3.peg.1147) or (fig|1367212.3.peg.2100) | -
modelA_rxn01286_c0: D Glyceraldehyde NAD oxidoreductase | H2O + NAD + D Glyceraldehyde => NADH + 2 H + Glycerate | cytosol_0 | - | fig|1367212.3.peg.2438 | -
modelA_rxn01280_c0: Glycerate NAD oxidoreductase | NAD + Glycerate <=> NADH + H + Tartronate semialdehyde | cytosol_0 | - | (fig|1367212.3.peg.3271) or (fig|1367212.3.peg.3271) | -
modelA_rxn01281_c0: Glycerate NADP oxidoreductase | NADP + Glycerate <=> NADPH + H + Tartronate semialdehyde | cytosol_0 | - | (fig|1367212.3.peg.3271) or (fig|1367212.3.peg.3271) | -
modelA_rxn08647_c0: ATP R glycerate 2 phosphotransferase | ATP + Glycerate <=> ADP + H + 2 Phospho D glycerate | cytosol_0 | - | (fig|1367212.3.peg.678) or (fig|1367212.3.peg.2045) | -
modelA_rxn08799_c0: Lysophospholipase L1 2 acylglycerophosphotidate n C16 0 periplasm | H2O + 1 hexadecanoyl sn glycerol 3 phosphate <=> 2 H + Glycerol 3 phosphate + Palmitate | cytosol_0 | - | fig|1367212.3.peg.1627 | -
modelA_rxn08551_c0: glycerol 3 phosphate acyltransferase C18 0 | H + Glycerol 3 phosphate + Octadecanoyl ACP => ACP + 1 octadecanoyl sn glycerol 3 phosphate | cytosol_0 | - | (fig|1367212.3.peg.3193) and unknown gene | -
modelA_rxn05453_c0: 13 methyl tetra decanoyl ACP acyl carrier protein transferase | CoA + 2 H + 13 methyl tetra decanoyl ACP <=> fa3coa + ACP | cytosol_0 | - | (fig|1367212.3.peg.2214) or (fig|1367212.3.peg.1657) or (fig|1367212.3.peg.1269) | -
modelA_rxn10208_c0: isopentadecanoyl glycerol 3 phosphate O acyltransferase | Glycerol 3 phosphate + fa3coa => CoA + 1 isopentadecanoyl sn glycerol 3 phosphate | cytosol_0 | - | (fig|1367212.3.peg.3193) and unknown gene | -
modelA_rxn10217_c0: isopentadecanoyl 1 acylglycerol 3 phosphate O acyltransferase | fa3coa + 1 isopentadecanoyl sn glycerol 3 phosphate => CoA + H + 1 2 diisopentadecanoyl sn glycerol 3 phosphate | cytosol_0 | - | fig|1367212.3.peg.4861 | -
modelA_rxn10256_c0: isopentadecanoyl Diacylglycerol kinase | ATP + 1 2 Diisopentadecanoyl sn glycerol <=> ADP + 1 2 diisopentadecanoyl sn glycerol 3 phosphate | cytosol_0 | - | (fig|1367212.3.peg.4228) or (fig|1367212.3.peg.3139) | -
modelA_rxn10223_c0: isopentadecanoyl phosphatidate cytidylyltransferase | CTP + 1 2 diisopentadecanoyl sn glycerol 3 phosphate <=> PPi + H + CDP 1 2 diisopentadecanoylglycerol | cytosol_0 | - | (fig|1367212.3.peg.1184) or (fig|1367212.3.peg.4877) or (fig|1367212.3.peg.4722) | -
modelA_rxn05358_c0: 2 methylbutanoyl CoA acyl carrier protein transferase | 2 Methylbutyryl CoA + ACP <=> CoA + H + 2 methylbutyryl ACP | cytosol_0 | - | (fig|1367212.3.peg.2214) or (fig|1367212.3.peg.1657) or (fig|1367212.3.peg.1269) | -
modelA_rxn05359_c0: 4 methyl 3 oxo hexanoyl ACP malonyl acyl carrier protein C acyltransferase decarboxylating | Malonyl acyl carrierprotein + 2 methylbutyryl ACP => CO2 + ACP + 4 methyl 3 oxo hexanoyl ACP | cytosol_0 | - | ((fig|1367212.3.peg.1270) or (fig|1367212.3.peg.3365) or (fig|1367212.3.peg.2215)) and ((fig|1367212.3.peg.2217) or (fig|1367212.3.peg.1266)) | -
modelA_rxn05408_c0: 2 methylpropionyl CoA acyl carrier protein transferase | Isobutyryl CoA + ACP <=> CoA + H + isobutyryl ACP | cytosol_0 | - | (fig|1367212.3.peg.2214) or (fig|1367212.3.peg.1657) or (fig|1367212.3.peg.1269) | -
modelA_rxn05409_c0: 2 methylpropionyl ACP malonyl acyl carrier protein C acyltransferase decarboxylating | Malonyl acyl carrierprotein + isobutyryl ACP => CO2 + ACP + 4 methyl 3 oxo pentanoyl ACP | cytosol_0 | - | ((fig|1367212.3.peg.1270) or (fig|1367212.3.peg.3365) or (fig|1367212.3.peg.2215)) and ((fig|1367212.3.peg.2217) or (fig|1367212.3.peg.1266)) | -
modelA_rxn05458_c0: Acyl carrier protein acetyltransferase | CoA + H + hexadecanoyl acp <=> Palmitoyl CoA + ACP | cytosol_0 | - | (fig|1367212.3.peg.2214) or (fig|1367212.3.peg.1657) or (fig|1367212.3.peg.1269) | -
modelA_rxn01701_c0: Palmitoyl CoA retinol O acyltransferase | Palmitoyl CoA + Retinol <=> CoA + Retinol palmitate | cytosol_0 | - | fig|1367212.3.peg.3546 | -
modelA_rxn10202_c0: glycerol 3 phosphate acyl coa acyltransferase 16 0 | H + Glycerol 3 phosphate + Palmitoyl CoA => CoA + 1 hexadecanoyl sn glycerol 3 phosphate | cytosol_0 | - | (fig|1367212.3.peg.3193) and unknown gene | -
modelA_rxn08086_c0: 1 hexadecanoyl sn glycerol 3 phosphate O acyltransferase n C16 0 | H + Palmitoyl ACP + 1 hexadecanoyl sn glycerol 3 phosphate => ACP + 1 2 dihexadecanoyl sn glycerol 3 phosphate | cytosol_0 | - | fig|1367212.3.peg.4861 | -
modelA_rxn05452_c0: 14 methyl hexa decanoyl ACP acyl carrier protein transferase | CoA + 2 H + 14 methyl hexa decanoyl ACP <=> fa12coa + ACP | cytosol_0 | - | (fig|1367212.3.peg.2214) or (fig|1367212.3.peg.1657) or (fig|1367212.3.peg.1269) | -
modelA_rxn10215_c0: anteisoheptadecanoyl 1 acylglycerol 3 phosphate O acyltransferase | fa12coa + 1 anteisoheptadecanoyl sn glycerol 3 phosphate => CoA + H + 1 2 dianteisoheptadecanoyl sn glycerol 3 phosphate | cytosol_0 | - | fig|1367212.3.peg.4861 | -
modelA_rxn10254_c0: anteisoheptadecanoyl Diacylglycerol kinase | ATP + 1 2 Dianteisoheptadecanoyl sn glycerol <=> ADP + 1 2 dianteisoheptadecanoyl sn glycerol 3 phosphate | cytosol_0 | - | (fig|1367212.3.peg.4228) or (fig|1367212.3.peg.3139) | -
modelA_rxn10221_c0: anteisoheptadecanoyl phosphatidate cytidylyltransferase | CTP + 1 2 dianteisoheptadecanoyl sn glycerol 3 phosphate <=> PPi + H + CDP 1 2 dianteisoheptadecanoylglycerol | cytosol_0 | - | (fig|1367212.3.peg.1184) or (fig|1367212.3.peg.4877) or (fig|1367212.3.peg.4722) | -
modelA_rxn10260_c0: anteisoheptadecanoyl CDPdiacylglycerol sn glycerol 3 phosphate 3 phosphatidyltransferase | Glycerol 3 phosphate + CDP 1 2 dianteisoheptadecanoylglycerol <=> CMP + Dianteisoheptadecanoylphosphatidylglycerophosphate | cytosol_0 | - | (fig|1367212.3.peg.3145) or (fig|1367212.3.peg.772) or (fig|1367212.3.peg.1532) or (fig|1367212.3.peg.1273) | -
modelA_rxn10266_c0: anteisoheptadecanoyl Phosphatidylglycerophosphate phosphohydrolase | H2O + Dianteisoheptadecanoylphosphatidylglycerophosphate => Phosphate + H + Dianteisoheptadecanoylphosphatidylglycerol | cytosol_0 | - | unknown gene | -
modelA_rxn10227_c0: anteisoheptadecanoyl CDPdiacylglycerol serine O phosphatidyltransferase | L Serine + CDP 1 2 dianteisoheptadecanoylglycerol => CMP + 2 H + Dianteisoheptadecanoylphosphatidylserine | cytosol_0 | - | unknown gene | -
modelA_rxn10233_c0: anteisoheptadecanoyl phosphatidylserine decarboxylase | 2 H + Dianteisoheptadecanoylphosphatidylserine => CO2 + Dianteisoheptadecanoylphosphatidylethanolamine | cytosol_0 | - | unknown gene | -
modelA_rxn10206_c0: anteisoheptadecanoyl glycerol 3 phosphate O acyltransferase | Glycerol 3 phosphate + fa12coa => CoA + 1 anteisoheptadecanoyl sn glycerol 3 phosphate | cytosol_0 | - | (fig|1367212.3.peg.3193) and unknown gene | -
modelA_rxn06023_c0: CoA apo acyl carrier protein pantetheinephosphotransferase | CoA + apo ACP <=> Adenosine 3 5 bisphosphate + ACP | cytosol_0 | - | (fig|1367212.3.peg.251) or ((fig|1367212.3.peg.3920) or (fig|1367212.3.peg.756)) | -
modelA_rxn00137_c0: Adenosine 3 5 bisphosphate 3 phosphohydrolase | H2O + Adenosine 3 5 bisphosphate => Phosphate + AMP | cytosol_0 | - | fig|1367212.3.peg.590 | -
modelA_rxn05451_c0: 12 methyl tetra decanoyl ACP acyl carrier protein transferase | CoA + 2 H + 12 methyl tetra decanoyl ACP <=> fa4coa + ACP | cytosol_0 | - | (fig|1367212.3.peg.2214) or (fig|1367212.3.peg.1657) or (fig|1367212.3.peg.1269) | -
modelA_rxn05455_c0: 12 methyl tridecanoyl ACP acyl carrier protein transferase | CoA + 2 H + 12 methyl tridecanoyl ACP <=> fa1coa + ACP | cytosol_0 | - | (fig|1367212.3.peg.2214) or (fig|1367212.3.peg.1657) or (fig|1367212.3.peg.1269) | -
modelA_rxn10216_c0: isotetradecanoyl 1 acylglycerol 3 phosphate O acyltransferase | fa1coa + 1 isotetradecanoyl sn glycerol 3 phosphate => CoA + H + 1 2 diisotetradecanoyl sn glycerol 3 phosphate | cytosol_0 | - | fig|1367212.3.peg.4861 | -
modelA_rxn10222_c0: isotetradecanoyl phosphatidate cytidylyltransferase | CTP + 1 2 diisotetradecanoyl sn glycerol 3 phosphate <=> PPi + H + CDP 1 2 diisotetradecanoylglycerol | cytosol_0 | - | (fig|1367212.3.peg.1184) or (fig|1367212.3.peg.4877) or (fig|1367212.3.peg.4722) | -
modelA_rxn10261_c0: isotetradecanoyl CDPdiacylglycerol sn glycerol 3 phosphate 3 phosphatidyltransferase | Glycerol 3 phosphate + CDP 1 2 diisotetradecanoylglycerol <=> CMP + Diisotetradecanoylphosphatidylglycerophosphate | cytosol_0 | - | (fig|1367212.3.peg.3145) or (fig|1367212.3.peg.772) or (fig|1367212.3.peg.1532) or (fig|1367212.3.peg.1273) | -
modelA_rxn10255_c0: isotetradecanoyl Diacylglycerol kinase | ATP + 1 2 Diisotetradecanoyl sn glycerol <=> ADP + 1 2 diisotetradecanoyl sn glycerol 3 phosphate | cytosol_0 | - | (fig|1367212.3.peg.4228) or (fig|1367212.3.peg.3139) | -
modelA_rxn10207_c0: isotetradecanoyl glycerol 3 phosphate O acyltransferase | Glycerol 3 phosphate + fa1coa => CoA + 1 isotetradecanoyl sn glycerol 3 phosphate | cytosol_0 | - | (fig|1367212.3.peg.3193) and unknown gene | -
modelA_rxn05349_c0: acetyl CoA acyl carrier protein S acetyltransferase | Acetyl CoA + ACP <=> CoA + Acetyl ACP | cytosol_0 | - | ((fig|1367212.3.peg.1270) or (fig|1367212.3.peg.3365) or (fig|1367212.3.peg.2215)) and ((fig|1367212.3.peg.2217) or (fig|1367212.3.peg.1266)) | -
modelA_rxn05347_c0: Acyl acyl carrier protein malonyl acyl carrier protein C acyltransferase decarboxylating | Malonyl acyl carrierprotein + Acetyl ACP => CO2 + Acetoacetyl ACP + ACP | cytosol_0 | - | (((fig|1367212.3.peg.1270) or (fig|1367212.3.peg.3365) or (fig|1367212.3.peg.2215)) and ((fig|1367212.3.peg.2217) or (fig|1367212.3.peg.1266))) or ((fig|1367212.3.peg.1472) or (fig|1367212.3.peg.1175)) | -
modelA_rxn05339_c0: 3R 3 Hydroxybutanoyl acyl carrier protein NADP oxidoreductase | NADP + R 3 Hydroxybutanoyl acyl carrier protein <=> NADPH + Acetoacetyl ACP | cytosol_0 | - | (fig|1367212.3.peg.2205) or (fig|1367212.3.peg.1670) or (fig|1367212.3.peg.4954) or (fig|1367212.3.peg.1268) or (fig|1367212.3.peg.3409) or (fig|1367212.3.peg.362) or (fig|1367212.3.peg.2216) or (fig|1367212.3.peg.424) | -
modelA_rxn10954_c0: Fatty acid biosynthesis n C18 0 | 16 NADPH + 15 H + Acetoacetyl ACP + 7 Malonyl acyl carrierprotein => 8 H2O + 16 NADP + 7 CO2 + 7 ACP + Octadecanoyl ACP | cytosol_0 | - | unknown gene | -
modelA_rxn05454_c0: 15 methyl hexa decanoyl ACP acyl carrier protein transferase | CoA + 2 H + 15 methyl hexa decanoyl ACP <=> fa11coa + ACP | cytosol_0 | - | (fig|1367212.3.peg.2214) or (fig|1367212.3.peg.1657) or (fig|1367212.3.peg.1269) | -
modelA_rxn05456_c0: 14 methyl pentadecanoyl ACP acyl carrier protein transferase | CoA + 2 H + 14 methyl pentadecanoyl ACP <=> fa6coa + ACP | cytosol_0 | - | (fig|1367212.3.peg.2214) or (fig|1367212.3.peg.1657) or (fig|1367212.3.peg.1269) | -
modelA_rxn10219_c0: isohexadecanoyl 1 acylglycerol 3 phosphate O acyltransferase | fa6coa + 1 isohexadecanoyl sn glycerol 3 phosphate => CoA + H + 1 2 diisohexadecanoyl sn glycerol 3 phosphate | cytosol_0 | - | fig|1367212.3.peg.4861 | -
modelA_rxn10225_c0: isohexadecanoyl phosphatidate cytidylyltransferase | CTP + 1 2 diisohexadecanoyl sn glycerol 3 phosphate <=> PPi + H + CDP 1 2 diisohexadecanoylglycerol | cytosol_0 | - | (fig|1367212.3.peg.1184) or (fig|1367212.3.peg.4877) or (fig|1367212.3.peg.4722) | -
modelA_rxn10264_c0: isohexadecanoyl CDPdiacylglycerol sn glycerol 3 phosphate 3 phosphatidyltransferase | Glycerol 3 phosphate + CDP 1 2 diisohexadecanoylglycerol <=> CMP + Diisohexadecanoylphosphatidylglycerophosphate | cytosol_0 | - | (fig|1367212.3.peg.3145) or (fig|1367212.3.peg.772) or (fig|1367212.3.peg.1532) or (fig|1367212.3.peg.1273) | -
modelA_rxn10258_c0: isohexadecanoyl Diacylglycerol kinase | ATP + 1 2 Diisohexadecanoyl sn glycerol <=> ADP + 1 2 diisohexadecanoyl sn glycerol 3 phosphate | cytosol_0 | - | (fig|1367212.3.peg.4228) or (fig|1367212.3.peg.3139) | -
modelA_rxn10210_c0: isohexadecanoyl glycerol 3 phosphate O acyltransferase | Glycerol 3 phosphate + fa6coa => CoA + 1 isohexadecanoyl sn glycerol 3 phosphate | cytosol_0 | - | (fig|1367212.3.peg.3193) and unknown gene | -
modelA_rxn05383_c0: 3 methylbutanoyl CoA acyl carrier protein transferase | Isovaleryl CoA + ACP <=> CoA + H + isovaleryl ACP | cytosol_0 | - | (fig|1367212.3.peg.2214) or (fig|1367212.3.peg.1657) or (fig|1367212.3.peg.1269) | -